# Carbon fixation pathways in prokaryotes - Ehrlichia ruminantium Gardel
KEGG pathway erg00720
Organism: Ehrlichia ruminantium Gardel (Prokaryotes > Bacteria > Alphaproteobacteria > Ehrlichia)
Derived from the reference map by orthology, which does not show that the pathway is active here.
Class: Metabolism > Energy metabolism

Reductive citrate cycle (Arnon-Buchanan cycle) (module M00173, partly present)
Step 1: Acetyl-CoA => Pyruvate. Reaction R01196 or R10866. No gene is listed for this step.
Step 2: Pyruvate => Phosphoenolpyruvate. ATP + Pyruvate + Orthophosphate <=> AMP + Phosphoenolpyruvate + Diphosphate (R00206, EC 2.7.9.1). Catalysed by pyruvate, orthophosphate dikinase: ppdK (ERGA_CDS_06940).
Step 3: Phosphoenolpyruvate => Oxaloacetate. Reaction R00345. No gene is listed for this step.
Step 4: Oxaloacetate => (S)-Malate. (S)-Malate + NAD+ <=> Oxaloacetate + NADH + H+ (R00342, EC 1.1.1.37). Catalysed by malate dehydrogenase: mdh (ERGA_CDS_04180).
Step 5: (S)-Malate <=> Fumarate. (S)-Malate <=> Fumarate + H2O (R01082, EC 4.2.1.2). Catalysed by fumarate hydratase, class II: fumC (ERGA_CDS_06550).
Step 6: Fumarate <=> Succinate. Quinone + Succinate <=> Hydroquinone + Fumarate (R02164, EC 1.3.5.1). Catalysed by succinate dehydrogenase flavoprotein subunit: sdhA (ERGA_CDS_07080); succinate dehydrogenase iron-sulfur subunit: sdhB (ERGA_CDS_07070); succinate dehydrogenase cytochrome b subunit: sdhC (ERGA_CDS_01840); succinate dehydrogenase membrane anchor subunit: sdhD (ERGA_CDS_01850).
Step 7: Succinate => Succinyl-CoA. ATP + Succinate + CoA <=> ADP + Orthophosphate + Succinyl-CoA (R00405, EC 6.2.1.5). Catalysed by succinyl-CoA synthetase alpha subunit: sucD (ERGA_CDS_01430); succinyl-CoA synthetase beta subunit: sucC (ERGA_CDS_01440).
Step 8: Succinyl-CoA => 2-Oxoglutarate. Reaction R01197. No gene is listed for this step.
Step 9: 2-Oxoglutarate => Isocitrate. Isocitrate + NADP+ <=> 2-Oxoglutarate + CO2 + NADPH + H+ (R00267, EC 1.1.1.42). Catalysed by isocitrate dehydrogenase: icd (ERGA_CDS_08940).
Step 10: Isocitrate => cis-Aconitate. Isocitrate <=> cis-Aconitate + H2O (R01900, EC 4.2.1.3). Catalysed by aconitate hydratase A / 2-methylisocitrate dehydratase: acnA (ERGA_CDS_08270).
Step 11: cis-Aconitate => Citrate. Citrate <=> cis-Aconitate + H2O (R01325, EC 4.2.1.3). Catalysed by aconitate hydratase A / 2-methylisocitrate dehydratase: acnA.
Step 12: Citrate => (3S)-Citryl-CoA. Reaction R01322. No gene is listed for this step.
Step 13: (3S)-Citryl-CoA => Oxaloacetate + Acetyl-CoA. Reaction R00354. No gene is listed for this step.

Further reactions
- 10-Formyltetrahydrofolate => 5,10-Methenyltetrahydrofolate. 5,10-Methenyltetrahydrofolate + H2O <=> 10-Formyltetrahydrofolate + H+ (R01655, EC 3.5.4.9). Catalysed by methylenetetrahydrofolate dehydrogenase (NADP+) / methenyltetrahydrofolate cyclohydrolase: folD (ERGA_CDS_06980).
- 5,10-Methenyltetrahydrofolate => 5,10-Methylenetetrahydrofolate. 5,10-Methylenetetrahydrofolate + NADP+ <=> 5,10-Methenyltetrahydrofolate + NADPH (R01220, EC 1.5.1.5). Catalysed by methylenetetrahydrofolate dehydrogenase (NADP+) / methenyltetrahydrofolate cyclohydrolase: folD.
